# Metabolic pathways - Pseudomonas silvicola (part 7 of 7)
KEGG pathway psiv01100
Organism: Pseudomonas silvicola (Prokaryotes > Bacteria > other Gammaproteobacteria > Pseudomonas)
Derived from the reference map by orthology, which does not show that the pathway is active here.
Only part of this genome's gene assignments is listed here.

Other genes on the map
  cyoD (LZ023_33270): cytochrome o ubiquinol oxidase subunit IV [K02300]
  waaF (LZ023_01760): lipopolysaccharide heptosyltransferase II [K02843; EC 2.4.99.24]
  rfaP (LZ023_01745): lipopolysaccharide core heptose(I) kinase [K02848; EC 2.7.1.235]
  mtgA (LZ023_06215): peptidoglycan glycosyltransferase [K03814; EC 2.4.99.28]
  mrcB (LZ023_00200): penicillin-binding protein 1B [K05365; EC 2.4.99.28, 3.4.16.4]
  mrdA (LZ023_08080): penicillin-binding protein 2 [K05515; EC 3.4.16.4]
  mrdA (LZ023_25380): penicillin-binding protein 2 [K05515; EC 3.4.16.4]

Modules complete in this genome
  Valine/isoleucine biosynthesis, pyruvate => valine / 2-oxobutanoate => isoleucine (M00019)
  Serine biosynthesis, glycerate-3P => serine (M00020)
  Cysteine biosynthesis, serine => cysteine (M00021)
  Shikimate pathway, phosphoenolpyruvate + erythrose-4P => chorismate (M00022)
  Tryptophan biosynthesis, chorismate => tryptophan (M00023)
  Phenylalanine biosynthesis, chorismate => phenylpyruvate => phenylalanine (M00024)
  Riboflavin biosynthesis, plants and bacteria, GTP => riboflavin/FMN/FAD (M00125)
  Histidine biosynthesis, PRPP => histidine (M00026)
  Ornithine biosynthesis, glutamate => ornithine (M00028)
  De novo purine biosynthesis, PRPP + glutamine => IMP (M00048)
  Adenine ribonucleotide biosynthesis, IMP => ADP,ATP (M00049)
  Cytochrome c oxidase, cbb3-type (M00156)
  Leucine degradation, leucine => acetoacetate + acetyl-CoA (M00036)
  beta-Oxidation, acyl-CoA synthesis (M00086)
  CMP-KDO biosynthesis, ribulose-5P => CMP-KDO (M00063)
  Histidine degradation, histidine => N-formiminoglutamate => glutamate (M00045)
  NADH:quinone oxidoreductase, prokaryotes (M00144)
  Succinate dehydrogenase, prokaryotes (M00149)
  Citrate cycle, first carbon oxidation, oxaloacetate => 2-oxoglutarate (M00010)
  Citrate cycle, second carbon oxidation, 2-oxoglutarate => oxaloacetate (M00011)
  Glycolysis, core module involving three-carbon compounds (M00002)
  Gluconeogenesis, oxaloacetate => fructose-6P (M00003)
  Pentose phosphate pathway (Pentose phosphate cycle) (M00004)
  Pentose phosphate pathway, oxidative phase, glucose-6P => ribulose-5P (M00006)
  NAD biosynthesis, aspartate => quinolinate => NAD (M00115)
  Ubiquinone biosynthesis, prokaryotes, chorismate (+ polyprenyl-PP) => ubiquinol (M00117)
  Glutathione biosynthesis, glutamate => glutathione (M00118)
  Pentose phosphate pathway, non-oxidative phase, fructose-6P => ribose-5P (M00007)
  Entner-Doudoroff pathway, glucose-6P => glyceraldehyde-3P + pyruvate (M00008)
  Proline biosynthesis, glutamate => proline (M00015)
  Lysine biosynthesis, succinyl-DAP pathway, aspartate => lysine (M00016)
  Coenzyme A biosynthesis, pantothenate => CoA (M00120)
  Heme biosynthesis, plants and bacteria, glutamate => heme (M00121)
  Cobalamin biosynthesis, cobyrinate a,c-diamide => cobalamin (M00122)
  Biotin biosynthesis, pimeloyl-ACP/CoA => biotin (M00123)
  Pyridoxal phosphate biosynthesis, erythrose-4P => pyridoxal-P (M00124)
  C5 isoprenoid biosynthesis, non-mevalonate pathway (M00096)
  Purine degradation, xanthine => urea (M00546)
  Cytochrome bc1 complex respiratory unit (M00151)
  Cytochrome c oxidase, prokaryotes (M00155)
  UDP-Glc biosynthesis, Glc => UDP-Glc (M00549)
  Glycine cleavage system (M00621)
  Cytochrome o ubiquinol oxidase (M00417)
  Benzoate degradation, benzoate => catechol / methylbenzoate => methylcatechol (M00551)
  Anthranilate degradation, anthranilate => catechol (M00637)
  Catechol ortho-cleavage, catechol => 3-oxoadipate (M00568)
  Isoleucine biosynthesis, threonine => 2-oxobutanoate => isoleucine (M00570)
  Pimeloyl-ACP biosynthesis, BioC-BioH pathway, malonyl-ACP => pimeloyl-ACP (M00572)
  F-type ATPase, prokaryotes and chloroplasts (M00157)
  Leucine biosynthesis, 2-oxoisovalerate => 2-oxoisocaproate (M00432)
  Fatty acid biosynthesis, elongation (M00083)
  Pyruvate oxidation, pyruvate => acetyl-CoA (M00307)
  beta-Oxidation (M00087)
  Phosphatidylethanolamine (PE) biosynthesis, PA => PS => PE (M00093)
  dTDP-L-Rha biosynthesis, Glc-1P => dTDP-L-Rha (M00793)
  Arginine succinyltransferase pathway, arginine => glutamate (M00879)
  Lipoic acid biosynthesis, plants and bacteria, octanoyl-ACP => dihydrolipoyl-E2/H (M00881)
  Pyrimidine deoxyribonucleotide biosynthesis, UDP => dTTP (M00938)
  Betaine degradation, bacteria, betaine => pyruvate (M00975)
  Proline degradation, proline => glutamate (M00970)
  Lysine degradation, bacteria, L-lysine => glutarate => succinate/acetyl-CoA (M00957)
  UDP-GlcNAc biosynthesis, prokaryotes, Fru-6P => UDP-GlcNAc (M00909)
  Thiamine salvage pathway, HMP/HET => TMP (M00899)
  UDP-MurNAc biosynthesis, Fru-6P => UDP-MurNAc (M00995)
  PreQ1 biosynthesis, GTP => 7-Aminomethyl-7-deazaguanine (M00988)
  UDP-MurNAc biosynthesis, anhMurNAc => UDP-MurNAc (M00996)
  Methylcitrate cycle (M00982)
  GDP-Man biosynthesis, Fru-6P => GDP-Man (M01000)
